Carnitine shuttle (mitochondrial) in Homo sapiens
Subsystem of blankName (saracardoso/Metabolic_Models), a genome-scale metabolic model of Homo sapiens. It holds 112 reactions and 8 genes.

1. MAR00161, EC 2.3.1.7
   CoA + O-butanoylcarnitine ⇌ butyryl-CoA + L-carnitine  (mitochondria)
   Genes: CRAT or CPT2
   Evidence: PMID 12133002, 4475632, 5810070

2. MAR00160
   L-carnitine [cytosol] + O-butanoylcarnitine [mitochondria] ⇌ L-carnitine [mitochondria] + O-butanoylcarnitine [cytosol]
   Genes: SLC25A20
   Evidence: PMID 14598172, 18406340, 6361812, 8132483, 1735445, 1988962, 2351134, 2355017, 7892212

3. MAR00162
   L-carnitine [mitochondria] + L-octanoylcarnitine [cytosol] ⇌ L-carnitine [cytosol] + L-octanoylcarnitine [mitochondria]
   Genes: SLC25A20
   Evidence: PMID 14598172, 18406340, 6361812, 8132483, 1735445, 1988962, 2351134, 2355017, 7892212

4. MAR02596
   L-carnitine [cytosol] + O-propanoylcarnitine [mitochondria] ⇌ L-carnitine [mitochondria] + O-propanoylcarnitine [cytosol]
   Genes: SLC25A20 or SLC25A29
   Evidence: PMID 14598172, 18406340, 6361812, 8132483, 1735445, 1988962, 2351134, 2355017, 7892212

5. MAR00163, EC 2.3.1.137
   CoA + L-octanoylcarnitine ⇌ L-carnitine + octanoyl-CoA  (mitochondria)
   Genes: CROT
   Evidence: PMID 1735445, 1988962, 2355017, 6361812, 7892212

6. MAR02592
   L-carnitine [mitochondria] + O-acetylcarnitine [cytosol] → L-carnitine [cytosol] + O-acetylcarnitine [mitochondria]
   Genes: SLC25A20 or SLC25A29
   Evidence: PMID 14598172, 18406340, 6361812, 8132483, 1735445, 1988962, 2351134, 2355017, 7892212

7. MAR02603
   dodecanoylcarnitine [mitochondria] + L-carnitine [cytosol] ⇌ dodecanoylcarnitine [cytosol] + L-carnitine [mitochondria]
   Genes: SLC22A9 or SLC22A1 or SLC25A20 or SLC25A29 or SLC22A4

8. MAR02593, EC 2.3.1.7
   CoA + O-acetylcarnitine ⇌ acetyl-CoA + L-carnitine  (mitochondria)
   Genes: CRAT or CPT2
   Evidence: PMID 14598172, 2351134, 6361812, 8132483

9. MAR02598, EC 2.3.1.7
   CoA + O-propanoylcarnitine ⇌ L-carnitine + propanoyl-CoA  (mitochondria)
   Genes: CRAT or CPT2
   Evidence: PMID 12133002, 4475632, 5810070

10. MAR02600
   L-carnitine [mitochondria] + malonyl-carnitin [cytosol] → L-carnitine [cytosol] + malonyl-carnitin [mitochondria]
   Genes: SLC22A9 or SLC22A1 or SLC25A20 or SLC25A29 or SLC22A4
   Evidence: PMID 14598172, 18406340, 6361812, 8132483, 1735445, 1988962, 2351134, 2355017, 7892212

11. MAR02606
   L-carnitine [cytosol] + tridecanoylcarnitine [mitochondria] ⇌ L-carnitine [mitochondria] + tridecanoylcarnitine [cytosol]
   Genes: SLC22A9 or SLC22A1 or SLC25A20 or SLC25A29 or SLC22A4

12. MAR02601, EC 2.3.1.7
   CoA + malonyl-carnitin ⇌ L-carnitine + malonyl-CoA  (mitochondria)
   Genes: CRAT or CPT2
   Evidence: PMID 1735445, 1988962, 2355017, 6361812, 7892212

13. MAR02604, EC 2.3.1.7
   CoA + dodecanoylcarnitine ⇌ lauroyl-CoA + L-carnitine  (mitochondria)
   Genes: CRAT or CPT2

14. MAR02607, EC 2.3.1.7
   CoA + tridecanoylcarnitine ⇌ L-carnitine + tridecanoyl-CoA  (mitochondria)
   Genes: CRAT or CPT2

15. MAR02609
   L-carnitine [cytosol] + tetradecanoylcarnitine [mitochondria] ⇌ L-carnitine [mitochondria] + tetradecanoylcarnitine [cytosol]
   Genes: SLC22A9 or SLC22A1 or SLC25A20 or SLC25A29 or SLC22A4

16. MAR02610, EC 2.3.1.7
   CoA + tetradecanoylcarnitine ⇌ L-carnitine + myristoyl-CoA  (mitochondria)
   Genes: CRAT or CPT2

17. MAR02612
   L-carnitine [cytosol] + tetradecenoylcarnitine(5) [mitochondria] ⇌ L-carnitine [mitochondria] + tetradecenoylcarnitine(5) [cytosol]
   Genes: SLC22A9 or SLC22A1 or SLC25A20 or SLC25A29 or SLC22A4

18. MAR02613, EC 2.3.1.7
   (9E)-tetradecenoyl-CoA + L-carnitine ⇌ CoA + tetradecenoylcarnitine(5)  (mitochondria)
   Genes: CRAT or CPT2

19. MAR02616
   L-carnitine [cytosol] + tetradecenoylcarnitine(7) [mitochondria] ⇌ L-carnitine [mitochondria] + tetradecenoylcarnitine(7) [cytosol]
   Genes: SLC22A9 or SLC22A1 or SLC25A20 or SLC25A29 or SLC22A4

20. MAR02618, EC 2.3.1.7
   (7Z)-tetradecenoyl-CoA + L-carnitine ⇌ CoA + tetradecenoylcarnitine(7)  (mitochondria)
   Genes: CRAT or CPT2

21. MAR02621
   L-carnitine [cytosol] + tetradecenoylcarnitine(9) [mitochondria] ⇌ L-carnitine [mitochondria] + tetradecenoylcarnitine(9) [cytosol]
   Genes: SLC22A9 or SLC22A1 or SLC25A20 or SLC25A29 or SLC22A4

22. MAR02622, EC 2.3.1.7
   5-tetradecenoyl-CoA + L-carnitine ⇌ CoA + tetradecenoylcarnitine(9)  (mitochondria)
   Genes: CRAT or CPT2

23. MAR02625, EC 2.3.1.7
   CoA + pentadecanoylcarnitine ⇌ L-carnitine + pentadecanoyl-CoA  (mitochondria)
   Genes: CRAT or CPT2

24. MAR02630, EC 2.3.1.7
   CoA + L-palmitoylcarnitine ⇌ L-carnitine + palmitoyl-CoA  (mitochondria)
   Genes: CRAT or CPT2
   Evidence: PMID 1735445, 1988962, 2355017, 6361812, 7892212, 7711730

25. MAR02635, EC 2.3.1.7
   7-hexadecenoyl-CoA + L-carnitine ⇌ CoA + hexadecenoylcarnitine(9)  (mitochondria)
   Genes: CRAT or CPT2

26. MAR02634
   hexadecenoylcarnitine(9) [mitochondria] + L-carnitine [cytosol] → hexadecenoylcarnitine(9) [cytosol] + L-carnitine [mitochondria]
   Genes: SLC22A9 or SLC22A1 or SLC25A20 or SLC25A29 or SLC22A4 Closed in the default model.

27. MAR02640, EC 2.3.1.7
   CoA + palmitoleoyl-carnitine ⇌ L-carnitine + palmitoleoyl-CoA  (mitochondria)
   Genes: CRAT or CPT2
   Evidence: PMID 1735445, 1988962, 2355017, 6361812, 7892212

28. MAR02646, EC 2.3.1.7
   CoA + heptadecanoylcarnitine ⇌ heptadecanoyl-CoA + L-carnitine  (mitochondria)
   Genes: CRAT or CPT2

29. MAR02649
   heptadecenoylcarnitine(7) [mitochondria] + L-carnitine [cytosol] ⇌ heptadecenoylcarnitine(7) [cytosol] + L-carnitine [mitochondria]
   Genes: SLC22A9 or SLC22A1 or SLC25A20 or SLC25A29 or SLC22A4

30. MAR02650, EC 2.3.1.7
   (10Z)-heptadecenoyl-CoA + L-carnitine ⇌ CoA + heptadecenoylcarnitine(7)  (mitochondria)
   Genes: CRAT or CPT2

31. MAR02652
   heptadecenoylcarnitine(8) [mitochondria] + L-carnitine [cytosol] ⇌ heptadecenoylcarnitine(8) [cytosol] + L-carnitine [mitochondria]
   Genes: SLC22A9 or SLC22A1 or SLC25A20 or SLC25A29 or SLC22A4

32. MAR02653, EC 2.3.1.7
   9-heptadecenoyl-CoA + L-carnitine ⇌ CoA + heptadecenoylcarnitine(8)  (mitochondria)
   Genes: CRAT or CPT2

33. MAR02656, EC 2.3.1.7
   CoA + stearoylcarnitine ⇌ L-carnitine + stearoyl-CoA  (mitochondria)
   Genes: CRAT or CPT2

34. MAR02659, EC 2.3.1.7
   (13Z)-octadecenoyl-CoA + L-carnitine ⇌ CoA + octadecenoylcarnitine(5)  (mitochondria)
   Genes: CRAT or CPT2

35. MAR02658
   L-carnitine [cytosol] + octadecenoylcarnitine(5) [mitochondria] → L-carnitine [mitochondria] + octadecenoylcarnitine(5) [cytosol]
   Genes: SLC22A9 or SLC22A1 or SLC25A20 or SLC25A29 or SLC22A4 Closed in the default model.

36. MAR02661
   L-carnitine [cytosol] + octadecenoylcarnitine(7) [mitochondria] ⇌ L-carnitine [mitochondria] + octadecenoylcarnitine(7) [cytosol]
   Genes: SLC22A9 or SLC22A1 or SLC25A20 or SLC25A29 or SLC22A4

37. MAR02662, EC 2.3.1.7
   CoA + octadecenoylcarnitine(7) ⇌ cis-vaccenoyl-CoA + L-carnitine  (mitochondria)
   Genes: CRAT or CPT2

38. MAR02664
   L-carnitine [cytosol] + L-oleoylcarnitine [mitochondria] ⇌ L-carnitine [mitochondria] + L-oleoylcarnitine [cytosol]
   Genes: SLC22A9 or SLC22A1 or SLC25A20 or SLC25A29 or SLC22A4
   Evidence: PMID 14598172, 18406340, 6361812, 8132483, 1735445, 1988962, 2351134, 2355017, 7892212

39. MAR02665, EC 2.3.1.7
   CoA + L-oleoylcarnitine ⇌ L-carnitine + oleoyl-CoA  (mitochondria)
   Genes: CRAT or CPT2
   Evidence: PMID 1735445, 1988962, 2355017, 6361812, 7892212

40. MAR02667
   (9E)-octadecenoylcarnitine [cytosol] + L-carnitine [mitochondria] → (9E)-octadecenoylcarnitine [mitochondria] + L-carnitine [cytosol]
   Genes: SLC22A9 or SLC22A1 or SLC25A20 or SLC25A29 or SLC22A4 Closed in the default model.

41. MAR02668, EC 2.3.1.7
   (9E)-octadecenoyl-CoA + L-carnitine ⇌ (9E)-octadecenoylcarnitine + CoA  (mitochondria)
   Genes: CRAT or CPT2

42. MAR02624
   L-carnitine [cytosol] + pentadecanoylcarnitine [mitochondria] → L-carnitine [mitochondria] + pentadecanoylcarnitine [cytosol]
   Genes: SLC22A9 or SLC22A1 or SLC25A20 or SLC25A29 or SLC22A4 Closed in the default model.

43. MAR02670
   L-carnitine [cytosol] + octadecenoylcarnitine(11) [mitochondria] ⇌ L-carnitine [mitochondria] + octadecenoylcarnitine(11) [cytosol]
   Genes: SLC22A9 or SLC22A1 or SLC25A20 or SLC25A29 or SLC22A4

44. MAR02671, EC 2.3.1.7
   (7Z)-octadecenoyl-CoA + L-carnitine ⇌ CoA + octadecenoylcarnitine(11)  (mitochondria)
   Genes: CRAT or CPT2

45. MAR02673
   (6Z,9Z)-octadecadienoylcarnitine [cytosol] + L-carnitine [mitochondria] → (6Z,9Z)-octadecadienoylcarnitine [mitochondria] + L-carnitine [cytosol]
   Genes: SLC22A9 or SLC22A1 or SLC25A20 or SLC25A29 or SLC22A4 Closed in the default model.

46. MAR02674, EC 2.3.1.7
   (6Z,9Z)-octadecadienoyl-CoA + L-carnitine ⇌ (6Z,9Z)-octadecadienoylcarnitine + CoA  (mitochondria)
   Genes: CRAT or CPT2

47. MAR02629
   L-carnitine [cytosol] + L-palmitoylcarnitine [mitochondria] → L-carnitine [mitochondria] + L-palmitoylcarnitine [cytosol]
   Genes: SLC22A9 or SLC22A1 or SLC25A20 or SLC25A29 or SLC22A4
   Evidence: PMID 14598172, 18406340, 6361812, 8132483, 1735445, 1988962, 2351134, 2355017, 7892212, 9399886 Closed in the default model.

48. MAR02676
   L-carnitine [cytosol] + nonadecanoylcarnitine [mitochondria] ⇌ L-carnitine [mitochondria] + nonadecanoylcarnitine [cytosol]
   Genes: SLC22A9 or SLC22A1 or SLC25A20 or SLC25A29 or SLC22A4

49. MAR02677, EC 2.3.1.7
   CoA + nonadecanoylcarnitine ⇌ L-carnitine + nonadecanoyl-CoA  (mitochondria)
   Genes: CRAT or CPT2

50. MAR02680, EC 2.3.1.7
   CoA + eicosanoylcarnitine ⇌ eicosanoyl-CoA + L-carnitine  (mitochondria)
   Genes: CRAT or CPT2

51. MAR02682
   eicosenoylcarnitine(7) [mitochondria] + L-carnitine [cytosol] ⇌ eicosenoylcarnitine(7) [cytosol] + L-carnitine [mitochondria]
   Genes: SLC22A9 or SLC22A1 or SLC25A20 or SLC25A29 or SLC22A4

52. MAR02683, EC 2.3.1.7
   (13Z)-eicosenoyl-CoA + L-carnitine ⇌ CoA + eicosenoylcarnitine(7)  (mitochondria)
   Genes: CRAT or CPT2

53. MAR02685
   eicosenoylcarnitine(9) [mitochondria] + L-carnitine [cytosol] ⇌ eicosenoylcarnitine(9) [cytosol] + L-carnitine [mitochondria]
   Genes: SLC22A9 or SLC22A1 or SLC25A20 or SLC25A29 or SLC22A4

54. MAR02686, EC 2.3.1.7
   (11Z)-eicosenoyl-CoA + L-carnitine ⇌ CoA + eicosenoylcarnitine(9)  (mitochondria)
   Genes: CRAT or CPT2

55. MAR02688
   eicosenoylcarnitine(11) [mitochondria] + L-carnitine [cytosol] ⇌ eicosenoylcarnitine(11) [cytosol] + L-carnitine [mitochondria]
   Genes: SLC22A9 or SLC22A1 or SLC25A20 or SLC25A29 or SLC22A4

56. MAR02689, EC 2.3.1.7
   9-eicosenoyl-CoA + L-carnitine ⇌ CoA + eicosenoylcarnitine(11)  (mitochondria)
   Genes: CRAT or CPT2

57. MAR02691
   (8Z,11Z)-eicosadienoylcarnitine [cytosol] + L-carnitine [mitochondria] ⇌ (8Z,11Z)-eicosadienoylcarnitine [mitochondria] + L-carnitine [cytosol]
   Genes: SLC22A9 or SLC22A1 or SLC25A20 or SLC25A29 or SLC22A4

58. MAR02692, EC 2.3.1.7
   (8Z,11Z)-eicosadienoyl-CoA + L-carnitine ⇌ (8Z,11Z)-eicosadienoylcarnitine + CoA  (mitochondria)
   Genes: CRAT or CPT2

59. MAR02638
   L-carnitine [cytosol] + palmitoleoyl-carnitine [mitochondria] → L-carnitine [mitochondria] + palmitoleoyl-carnitine [cytosol]
   Genes: SLC22A9 or SLC22A1 or SLC25A20 or SLC25A29 or SLC22A4
   Evidence: PMID 14598172, 18406340, 6361812, 8132483, 1735445, 1988962, 2351134, 2355017, 7892212 Closed in the default model.

60. MAR02695
   (5Z,8Z,11Z)-eicosatrienoylcarnitine [cytosol] + L-carnitine [mitochondria] ⇌ (5Z,8Z,11Z)-eicosatrienoylcarnitine [mitochondria] + L-carnitine [cytosol]
   Genes: SLC22A9 or SLC22A1 or SLC25A20 or SLC25A29 or SLC22A4

61. MAR02697, EC 2.3.1.7
   (5Z,8Z,11Z)-eicosatrienoyl-CoA + L-carnitine ⇌ (5Z,8Z,11Z)-eicosatrienoylcarnitine + CoA  (mitochondria)
   Genes: CRAT or CPT2

62. MAR02644
   heptadecanoylcarnitine [mitochondria] + L-carnitine [cytosol] → heptadecanoylcarnitine [cytosol] + L-carnitine [mitochondria]
   Genes: SLC22A9 or SLC22A1 or SLC25A20 or SLC25A29 or SLC22A4 Closed in the default model.

63. MAR02700
   heneicosanoylcarnitine [mitochondria] + L-carnitine [cytosol] ⇌ heneicosanoylcarnitine [cytosol] + L-carnitine [mitochondria]
   Genes: SLC22A9 or SLC22A1 or SLC25A20 or SLC25A29 or SLC22A4

64. MAR02701, EC 2.3.1.7
   CoA + heneicosanoylcarnitine ⇌ heneicosanoyl-CoA + L-carnitine  (mitochondria)
   Genes: CRAT or CPT2

65. MAR02703
   docosanoylcarnitine [mitochondria] + L-carnitine [cytosol] ⇌ docosanoylcarnitine [cytosol] + L-carnitine [mitochondria]
   Genes: SLC22A9 or SLC22A1 or SLC25A20 or SLC25A29 or SLC22A4

66. MAR02704, EC 2.3.1.7
   CoA + docosanoylcarnitine ⇌ docosanoyl-CoA + L-carnitine  (mitochondria)
   Genes: CRAT or CPT2

67. MAR02706
   docosenoylcarnitine [mitochondria] + L-carnitine [cytosol] ⇌ docosenoylcarnitine [cytosol] + L-carnitine [mitochondria]
   Genes: SLC22A9 or SLC22A1 or SLC25A20 or SLC25A29 or SLC22A4

68. MAR02707, EC 2.3.1.7
   (13Z)-docosenoyl-CoA + L-carnitine ⇌ CoA + docosenoylcarnitine  (mitochondria)
   Genes: CRAT or CPT2

69. MAR02709
   docosenoylcarnitine(11) [mitochondria] + L-carnitine [cytosol] ⇌ docosenoylcarnitine(11) [cytosol] + L-carnitine [mitochondria]
   Genes: SLC22A9 or SLC22A1 or SLC25A20 or SLC25A29 or SLC22A4

70. MAR02710, EC 2.3.1.7
   (11Z)-docosenoyl-CoA + L-carnitine ⇌ CoA + docosenoylcarnitine(11)  (mitochondria)
   Genes: CRAT or CPT2

71. MAR02712
   L-carnitine [cytosol] + octadecatrienoylcarnitine [mitochondria] ⇌ L-carnitine [mitochondria] + octadecatrienoylcarnitine [cytosol]
   Genes: SLC22A9 or SLC22A1 or SLC25A20 or SLC25A29 or SLC22A4

72. MAR02713, EC 2.3.1.7
   CoA + octadecatrienoylcarnitine ⇌ L-carnitine + linolenoyl-CoA  (mitochondria)
   Genes: CRAT or CPT2

73. MAR02715
   (6Z,9Z,12Z,15Z)-octadecatetraenoylcarnitine [cytosol] + L-carnitine [mitochondria] ⇌ (6Z,9Z,12Z,15Z)-octadecatetraenoylcarnitine [mitochondria] + L-carnitine [cytosol]
   Genes: SLC22A9 or SLC22A1 or SLC25A20 or SLC25A29 or SLC22A4

74. MAR02716, EC 2.3.1.7
   (6Z,9Z,12Z,15Z)-octadecatetraenoyl-CoA + L-carnitine ⇌ (6Z,9Z,12Z,15Z)-octadecatetraenoylcarnitine + CoA  (mitochondria)
   Genes: CRAT or CPT2

75. MAR02655
   L-carnitine [cytosol] + stearoylcarnitine [mitochondria] → L-carnitine [mitochondria] + stearoylcarnitine [cytosol]
   Genes: SLC22A9 or SLC22A1 or SLC25A20 or SLC25A29 or SLC22A4 Closed in the default model.

76. MAR02718
   (8Z,11Z,14Z,17Z)-eicosatetraenoylcarnitine [cytosol] + L-carnitine [mitochondria] → (8Z,11Z,14Z,17Z)-eicosatetraenoylcarnitine [mitochondria] + L-carnitine [cytosol]
   Genes: SLC22A9 or SLC22A1 or SLC25A20 or SLC25A29 or SLC22A4 Closed in the default model.

77. MAR02719, EC 2.3.1.7
   (8Z,11Z,14Z,17Z)-eicosatetraenoyl-CoA + L-carnitine ⇌ (8Z,11Z,14Z,17Z)-eicosatetraenoylcarnitine + CoA  (mitochondria)
   Genes: CRAT or CPT2

78. MAR02679
   eicosanoylcarnitine [mitochondria] + L-carnitine [cytosol] → eicosanoylcarnitine [cytosol] + L-carnitine [mitochondria]
   Genes: SLC22A9 or SLC22A1 or SLC25A20 or SLC25A29 or SLC22A4 Closed in the default model.

79. MAR02722
   (5Z,8Z,11Z,14Z,17Z)-eicosapentaenoylcarnitine [cytosol] + L-carnitine [mitochondria] → (5Z,8Z,11Z,14Z,17Z)-eicosapentaenoylcarnitine [mitochondria] + L-carnitine [cytosol]
   Genes: SLC22A9 or SLC22A1 or SLC25A20 or SLC25A29 or SLC22A4 Closed in the default model.

80. MAR02724, EC 2.3.1.7
   (5Z,8Z,11Z,14Z,17Z)-eicosapentaenoyl-CoA + L-carnitine ⇌ (5Z,8Z,11Z,14Z,17Z)-eicosapentaenoylcarnitine + CoA  (mitochondria)
   Genes: CRAT or CPT2

81. MAR02727
   (7Z,10Z,13Z,16Z,19Z)-docosapentaenoylcarnitine [cytosol] + L-carnitine [mitochondria] ⇌ (7Z,10Z,13Z,16Z,19Z)-docosapentaenoylcarnitine [mitochondria] + L-carnitine [cytosol]
   Genes: SLC22A9 or SLC22A1 or SLC25A20 or SLC25A29 or SLC22A4

82. MAR02729, EC 2.3.1.7
   (7Z,10Z,13Z,16Z,19Z)-docosapentaenoyl-CoA + L-carnitine ⇌ (7Z,10Z,13Z,16Z,19Z)-docosapentaenoylcarnitine + CoA  (mitochondria)
   Genes: CRAT or CPT2

83. MAR02731
   docosahexaenoylcarnitine [mitochondria] + L-carnitine [cytosol] → docosahexaenoylcarnitine [cytosol] + L-carnitine [mitochondria]
   Genes: SLC22A9 or SLC22A1 or SLC25A20 or SLC25A29 or SLC22A4 Closed in the default model.

84. MAR02732, EC 2.3.1.7
   (4Z,7Z,10Z,13Z,16Z,19Z)-docosahexaenoyl-CoA + L-carnitine ⇌ CoA + docosahexaenoylcarnitine  (mitochondria)
   Genes: CRAT or CPT2

85. MAR02734
   (11Z,14Z,17Z)-eicosatrienoylcarnitine [cytosol] + L-carnitine [mitochondria] ⇌ (11Z,14Z,17Z)-eicosatrienoylcarnitine [mitochondria] + L-carnitine [cytosol]
   Genes: SLC22A9 or SLC22A1 or SLC25A20 or SLC25A29 or SLC22A4

86. MAR02735, EC 2.3.1.7
   (11Z,14Z,17Z)-eicosatrienoyl-CoA + L-carnitine ⇌ (11Z,14Z,17Z)-eicosatrienoylcarnitine + CoA  (mitochondria)
   Genes: CRAT or CPT2

87. MAR02737
   13,16,19-docosatrienoylcarnitine [cytosol] + L-carnitine [mitochondria] ⇌ 13,16,19-docosatrienoylcarnitine [mitochondria] + L-carnitine [cytosol]
   Genes: SLC22A9 or SLC22A1 or SLC25A20 or SLC25A29 or SLC22A4

88. MAR02738, EC 2.3.1.7
   13,16,19-docosatrienoyl-CoA + L-carnitine ⇌ 13,16,19-docosatrienoylcarnitine + CoA  (mitochondria)
   Genes: CRAT or CPT2

89. MAR02740
   10,13,16,19-docosatetraenoylcarnitine [cytosol] + L-carnitine [mitochondria] ⇌ 10,13,16,19-docosatetraenoylcarnitine [mitochondria] + L-carnitine [cytosol]
   Genes: SLC22A9 or SLC22A1 or SLC25A20 or SLC25A29 or SLC22A4

90. MAR02741, EC 2.3.1.7
   10,13,16,19-docosatetraenoyl-CoA + L-carnitine ⇌ 10,13,16,19-docosatetraenoylcarnitine + CoA  (mitochondria)
   Genes: CRAT or CPT2

91. MAR02744
   L-carnitine [cytosol] + linoleic-carnitine [mitochondria] → L-carnitine [mitochondria] + linoleic-carnitine [cytosol]
   Genes: SLC22A9 or SLC22A1 or SLC25A20 or SLC25A29 or SLC22A4 Closed in the default model.

92. MAR02750, EC 2.3.1.7
   CoA + gamma-linolenoylcarnitine ⇌ gamma-linolenoyl-CoA + L-carnitine  (mitochondria)
   Genes: CRAT or CPT2

93. MAR02754, EC 2.3.1.7
   CoA + eicosatrienoylcarnitine ⇌ dihomo-gamma-linolenoyl-CoA + L-carnitine  (mitochondria)
   Genes: CRAT or CPT2

94. MAR02758, EC 2.3.1.7
   arachidonyl-carnitine + CoA ⇌ arachidonyl-CoA + L-carnitine  (mitochondria)
   Genes: CRAT or CPT2

95. MAR02761, EC 2.3.1.7
   (7Z,10Z,13Z,16Z)-docosatetraenoyl-CoA + L-carnitine ⇌ CoA + ocosatetraenoylcarnitine  (mitochondria)
   Genes: CRAT or CPT2

96. MAR02760
   L-carnitine [cytosol] + ocosatetraenoylcarnitine [mitochondria] → L-carnitine [mitochondria] + ocosatetraenoylcarnitine [cytosol]
   Genes: SLC22A9 or SLC22A1 or SLC25A20 or SLC25A29 or SLC22A4 Closed in the default model.

97. MAR02764
   (4Z,7Z,10Z,13Z,16Z)-docosapentaenoylcarnitine [cytosol] + L-carnitine [mitochondria] → (4Z,7Z,10Z,13Z,16Z)-docosapentaenoylcarnitine [mitochondria] + L-carnitine [cytosol]
   Genes: SLC22A9 or SLC22A1 or SLC25A20 or SLC25A29 or SLC22A4 Closed in the default model.

98. MAR02766, EC 2.3.1.7
   (4Z,7Z,10Z,13Z,16Z)-docosapentaenoyl-CoA + L-carnitine ⇌ (4Z,7Z,10Z,13Z,16Z)-docosapentaenoylcarnitine + CoA  (mitochondria)
   Genes: CRAT or CPT2

99. MAR02748
   gamma-linolenoylcarnitine [mitochondria] + L-carnitine [cytosol] → gamma-linolenoylcarnitine [cytosol] + L-carnitine [mitochondria]
   Genes: SLC22A9 or SLC22A1 or SLC25A20 or SLC25A29 or SLC22A4 Closed in the default model.

100. MAR02769
   eicosadienoylcarnitine [mitochondria] + L-carnitine [cytosol] ⇌ eicosadienoylcarnitine [cytosol] + L-carnitine [mitochondria]
   Genes: SLC22A9 or SLC22A1 or SLC25A20 or SLC25A29 or SLC22A4

101. MAR02770, EC 2.3.1.7
   (11Z,14Z)-eicosadienoyl-CoA + L-carnitine ⇌ CoA + eicosadienoylcarnitine  (mitochondria)
   Genes: CRAT or CPT2

102. MAR02772
   (13Z,16Z)-docosadienoylcarnitine [cytosol] + L-carnitine [mitochondria] ⇌ (13Z,16Z)-docosadienoylcarnitine [mitochondria] + L-carnitine [cytosol]
   Genes: SLC22A9 or SLC22A1 or SLC25A20 or SLC25A29 or SLC22A4

103. MAR02773, EC 2.3.1.7
   (13Z,16Z)-docosadienoyl-CoA + L-carnitine ⇌ (13Z,16Z)-docosadienoylcarnitine + CoA + H+  (mitochondria)
   Genes: CRAT or CPT2

104. MAR02753
   eicosatrienoylcarnitine [mitochondria] + L-carnitine [cytosol] → eicosatrienoylcarnitine [cytosol] + L-carnitine [mitochondria]
   Genes: SLC22A9 or SLC22A1 or SLC25A20 or SLC25A29 or SLC22A4 Closed in the default model.

105. MAR02775
   10,13,16-docosatrienoylcarnitine [cytosol] + L-carnitine [mitochondria] ⇌ 10,13,16-docosatrienoylcarnitine [mitochondria] + L-carnitine [cytosol]
   Genes: SLC22A9 or SLC22A1 or SLC25A20 or SLC25A29 or SLC22A4

106. MAR02776, EC 2.3.1.7
   10,13,16-docosatrienoyl-CoA + L-carnitine ⇌ 10,13,16-docosatrienoylcarnitine + CoA  (mitochondria)
   Genes: CRAT or CPT2

107. MAR02757
   arachidonyl-carnitine [mitochondria] + L-carnitine [cytosol] → arachidonyl-carnitine [cytosol] + L-carnitine [mitochondria]
   Genes: SLC22A9 or SLC22A1 or SLC25A20 or SLC25A29 or SLC22A4 Closed in the default model.

108. MAR03519
   4(R),8-dimethyl-nonanoyl-CoA + L-carnitine ⇌ 4,8-dimethylnonanoylcarnitine + CoA  (mitochondria)

109. MAR03520
   4,8-dimethylnonanoylcarnitine [cytosol] + L-carnitine [mitochondria] → 4,8-dimethylnonanoylcarnitine [mitochondria] + L-carnitine [cytosol] Closed in the default model.

110. MAR08417
   2(S),6-dimethyl-heptanoyl-CoA + L-carnitine → 2,6-dimethylheptanoyl-carnitine + CoA  (mitochondria) Closed in the default model.

111. MAR08418
   2,6-dimethylheptanoyl-carnitine [cytosol] + L-carnitine [mitochondria] → 2,6-dimethylheptanoyl-carnitine [mitochondria] + L-carnitine [cytosol] Closed in the default model.

112. MAR02745, EC 2.3.1.7
   CoA + linoleic-carnitine → L-carnitine + linoleoyl-CoA  (mitochondria)
   Genes: CRAT or CPT2

Genes: SLC25A20, CRAT, CPT2, CROT, SLC25A29, SLC22A9, SLC22A1, SLC22A4